lane121s003952_megahit (franciscozorrilla/soil_auxo): Transport, Inner Membrane (part 1 of 2)
Organism: an organism or community that the file does not name
147 reactions and 83 genes.
The model file names no subsystems; reactions are grouped by the subsystem or pathway that their identifiers have in BiGG, VMH, KEGG or MetaCyc, so a group may be only a fragment of its pathway.

reaction | equation | compartment | EC | gene rule | PMID
1,2 diacylglycerol transport via flipping (periplasm to cytoplasm, n-C14:0) | 1,2-Diacyl-sn-glycerol (ditetradecanoyl, n-C14:0) [periplasm] → 1,2-Diacyl-sn-glycerol (ditetradecanoyl, n-C14:0) [cytosol] | several | - | - | -
1,2 diacylglycerol transport via flipping (periplasm to cytoplasm, n-C18:0) | 1,2-Diacyl-sn-glycerol (dioctadecanoyl, n-C18:0) [periplasm] → 1,2-Diacyl-sn-glycerol (dioctadecanoyl, n-C18:0) [cytosol] | several | - | - | -
1,2 diacylglycerol transport via flipping (periplasm to cytoplasm, n-C18:1) | 1,2-Diacyl-sn-glycerol (dioctadec-11-enoyl, n-C18:1) [periplasm] → 1,2-Diacyl-sn-glycerol (dioctadec-11-enoyl, n-C18:1) [cytosol] | several | - | - | -
1,4-alpha-D-glucan transport via ABC system (periplasm) | 1,4-alpha-D-glucan [periplasm] + ATP [cytosol] + H2O [cytosol] → 1,4-alpha-D-glucan [cytosol] + ADP [cytosol] + H+ [cytosol] + Phosphate [cytosol] | several | - | k141_171_flag_0_multi_226_0667_len_171715_25 | -
2 5 diketo D gluconate transport via proton symport  reversible  periplasm | 2,5-diketo-D-gluconate [periplasm] + H+ [periplasm] → 2,5-diketo-D-gluconate [cytosol] + H+ [cytosol] | several | - | - | -
2-Acyl-sn-glycero-3-phosphoethanolamine (n-C12:0) transporter via facilitated diffusion (periplasm) | 2-Acyl-sn-glycero-3-phosphoethanolamine (n-C12:0) [periplasm] → 2-Acyl-sn-glycero-3-phosphoethanolamine (n-C12:0) [cytosol] | several | - | - | -
2-Acyl-sn-glycero-3-phosphoethanolamine (n-C14:1) transporter via facilitated diffusion (periplasm) | 2-Acyl-sn-glycero-3-phosphoethanolamine (n-C14:1) [periplasm] → 2-Acyl-sn-glycero-3-phosphoethanolamine (n-C14:1) [cytosol] | several | - | - | -
2-Acyl-sn-glycero-3-phosphoethanolamine (n-C16:0) transporter via facilitated diffusion (periplasm) | 2-Acyl-sn-glycero-3-phosphoethanolamine (n-C16:0) [periplasm] → 2-Acyl-sn-glycero-3-phosphoethanolamine (n-C16:0) [cytosol] | several | - | - | -
2-Acyl-sn-glycero-3-phosphoethanolamine (n-C18:1) transporter via facilitated diffusion (periplasm) | 2-Acyl-sn-glycero-3-phosphoethanolamine (n-C18:1) [periplasm] → 2-Acyl-sn-glycero-3-phosphoethanolamine (n-C18:1) [cytosol] | several | - | - | -
2-Acyl-sn-glycero-3-phosphoglycerol (n-C12:0) transporter via facilitated diffusion (periplasm) | 2-Acyl-sn-glycero-3-phosphoglycerol (n-C12:0) [periplasm] → 2-Acyl-sn-glycero-3-phosphoglycerol (n-C12:0) [cytosol] | several | - | - | -
2-Acyl-sn-glycero-3-phosphoglycerol (n-C14:0) transporter via facilitated diffusion (periplasm) | 2-Acyl-sn-glycero-3-phosphoglycerol (n-C14:0) [periplasm] → 2-Acyl-sn-glycero-3-phosphoglycerol (n-C14:0) [cytosol] | several | - | - | -
2-Acyl-sn-glycero-3-phosphoglycerol (n-C14:1) transporter via facilitated diffusion (periplasm) | 2-Acyl-sn-glycero-3-phosphoglycerol (n-C14:1) [periplasm] → 2-Acyl-sn-glycero-3-phosphoglycerol (n-C14:1) [cytosol] | several | - | - | -
2-Acyl-sn-glycero-3-phosphoglycerol (n-C16:0) transporter via facilitated diffusion (periplasm) | 2-Acyl-sn-glycero-3-phosphoglycerol (n-C16:0) [periplasm] → 2-Acyl-sn-glycero-3-phosphoglycerol (n-C16:0) [cytosol] | several | - | - | -
2-Acyl-sn-glycero-3-phosphoglycerol (n-C16:1) transporter via facilitated diffusion (periplasm) | 2-Acyl-sn-glycero-3-phosphoglycerol (n-C16:1) [periplasm] → 2-Acyl-sn-glycero-3-phosphoglycerol (n-C16:1) [cytosol] | several | - | - | -
2-Acyl-sn-glycero-3-phosphoglycerol (n-C18:0) transporter via facilitated diffusion (periplasm) | 2-Acyl-sn-glycero-3-phosphoglycerol (n-C18:0) [periplasm] → 2-Acyl-sn-glycero-3-phosphoglycerol (n-C18:0) [cytosol] | several | - | - | -
2-Acyl-sn-glycero-3-phosphoglycerol (n-C18:1) transporter via facilitated diffusion (periplasm) | 2-Acyl-sn-glycero-3-phosphoglycerol (n-C18:1) [periplasm] → 2-Acyl-sn-glycero-3-phosphoglycerol (n-C18:1) [cytosol] | several | - | - | -
Acetoacetate transport via proton symport  (periplasm) | Acetoacetate [periplasm] + H+ [periplasm] → Acetoacetate [cytosol] + H+ [cytosol] | several | - | k141_73_flag_0_multi_222_9474_len_101475_12 | -
N-Acetyl-D-glucosamine transport via PEP:Pyr PTS  (periplasm) | N-Acetyl-D-glucosamine [periplasm] + Phosphoenolpyruvate [cytosol] → N-Acetyl-D-glucosamine 6-phosphate [cytosol] + Pyruvate [cytosol] | several | - | k141_129_flag_1_multi_228_9660_len_80673_41 | -
Na+/Acetate symport (periplasm) | Acetate [periplasm] + Sodium [periplasm] → Acetate [cytosol] + Sodium [cytosol] | several | - | - | -
Adenosine transport in via proton symport (periplasm) | Adenosine [periplasm] + H+ [periplasm] → Adenosine [cytosol] + H+ [cytosol] | several | - | k141_87_flag_1_multi_235_9603_len_142086_118 or k141_87_flag_1_multi_235_9603_len_142086_119 | -
D-alanyl-D-alanine (DalaDala) transport via ABC system (periplasm) | D-Alanyl-D-alanine [periplasm] + ATP [cytosol] + H2O [cytosol] → ADP [cytosol] + D-Alanyl-D-alanine [cytosol] + H+ [cytosol] + Phosphate [cytosol] | several | - | k141_184_flag_0_multi_229_9973_len_1007682_818 or (k141_184_flag_0_multi_229_9973_len_1007682_329 and k141_94_flag_0_multi_229_0932_len_421713_421) or (k141_184_flag_0_multi_229_9973_len_1007682_818 and k141_44_flag_0_multi_217_0194_len_26621_14) or (k141_171_flag_0_multi_226_0667_len_171715_121 and k141_44_flag_0_multi_217_0194_len_26621_13 and k141_44_flag_0_multi_217_0194_len_26621_14) or (k141_44_flag_0_multi_217_0194_len_26621_13 and k141_44_flag_0_multi_217_0194_len_26621_14 and k141_94_flag_0_multi_229_0932_len_421713_421) | -
L-alanine transport via ABC system (periplasm) | L-Alanine [periplasm] + ATP [cytosol] + H2O [cytosol] → ADP [cytosol] + L-Alanine [cytosol] + H+ [cytosol] + Phosphate [cytosol] | several | - | k141_166_flag_0_multi_246_9501_len_122672_128 or (k141_166_flag_0_multi_246_9501_len_122672_126 and k141_166_flag_0_multi_246_9501_len_122672_128) | -
L-alanine transport in via proton symport (periplasm) | L-Alanine [periplasm] + H+ [periplasm] → L-Alanine [cytosol] + H+ [cytosol] | several | - | k141_137_flag_0_multi_230_9901_len_278176_42 | -
L-arginine transport via ABC system (periplasm) | L-Arginine [periplasm] + ATP [cytosol] + H2O [cytosol] → ADP [cytosol] + L-Arginine [cytosol] + H+ [cytosol] + Phosphate [cytosol] | several | 3.6.3.21 | k141_121_flag_0_multi_412_9844_len_9901_6 or k141_86_flag_0_multi_220_9784_len_122471_80 | -
L-aspartate transport via ABC system (periplasm) | L-Aspartate [periplasm] + ATP [cytosol] + H2O [cytosol] → ADP [cytosol] + L-Aspartate [cytosol] + H+ [cytosol] + Phosphate [cytosol] | several | 3.6.3.21 | k141_121_flag_0_multi_412_9844_len_9901_6 or k141_184_flag_0_multi_229_9973_len_1007682_728 | -
L-aspartate uptake via facillitated diffusion | L-Aspartate [periplasm] ⇌ L-Aspartate [cytosol] | several | - | - | -
Succinate:aspartate antiporter (periplasm) | L-Aspartate [periplasm] + Succinate [cytosol] ⇌ L-Aspartate [cytosol] + Succinate [periplasm] | several | - | k141_86_flag_0_multi_220_9784_len_122471_91 | -
Succintate transport via proton symport (3 H) (periplasm) | 3 H+ [periplasm] + Succinate [periplasm] → 3 H+ [cytosol] + Succinate [cytosol] | several | - | k141_86_flag_0_multi_220_9784_len_122471_91 | -
Succinate:fumarate antiporter (periplasm) | Fumarate [periplasm] + Succinate [cytosol] ⇌ Fumarate [cytosol] + Succinate [periplasm] | several | - | k141_86_flag_0_multi_220_9784_len_122471_91 | -
Succinate:malate antiporter (periplasm) | L-Malate [periplasm] + Succinate [cytosol] ⇌ L-Malate [cytosol] + Succinate [periplasm] | several | - | k141_86_flag_0_multi_220_9784_len_122471_91 | -
Succinate:D-tartrate antiporter (periplasm) | Succinate [cytosol] + D-tartrate [periplasm] ⇌ Succinate [periplasm] + D-tartrate [cytosol] | several | - | k141_86_flag_0_multi_220_9784_len_122471_91 | -
L-asparate transport via proton symport (3 H) (periplasm) | L-Aspartate [periplasm] + 3 H+ [periplasm] → L-Aspartate [cytosol] + 3 H+ [cytosol] | several | - | k141_86_flag_0_multi_220_9784_len_122471_91 | -
L-aspartate transport in via proton symport (periplasm) | L-Aspartate [periplasm] + H+ [periplasm] → L-Aspartate [cytosol] + H+ [cytosol] | several | - | k141_157_flag_0_multi_231_9842_len_351463_106 | -
Beta-alanine transport in via proton symport (periplasm) | Beta-Alanine [periplasm] + H+ [periplasm] → Beta-Alanine [cytosol] + H+ [cytosol] | several | - | k141_137_flag_0_multi_230_9901_len_278176_42 | -
Butanesulfonate transport via ABC system (periplasm) | ATP [cytosol] + Butanesulfonate [periplasm] + H2O [cytosol] → ADP [cytosol] + Butanesulfonate [cytosol] + H+ [cytosol] + Phosphate [cytosol] | several | - | k141_86_flag_0_multi_220_9784_len_122471_97 or k141_94_flag_0_multi_229_0932_len_421713_264 or (k141_123_flag_0_multi_227_2416_len_454359_361 and k141_99_flag_0_multi_226_8055_len_145127_7) or (k141_86_flag_0_multi_220_9784_len_122471_94 and k141_94_flag_0_multi_229_0932_len_421713_264) or (k141_86_flag_0_multi_220_9784_len_122471_97 and k141_94_flag_0_multi_229_0932_len_421713_265) | -
Butyrate transport via proton symport, reversible (periplasm) | Butyrate (n-C4:0) [periplasm] + H+ [periplasm] → Butyrate (n-C4:0) [cytosol] + H+ [cytosol] | several | - | k141_73_flag_0_multi_222_9474_len_101475_12 | -
Benzoate transport in via proton symport (periplasm) | Benzoate [periplasm] + H+ [periplasm] → Benzoate [cytosol] + H+ [cytosol] | several | - | - | -
Cadmium (Cd+2) transport out via proton antiport (periplasm) | Cadmium [cytosol] + H+ [periplasm] + Potassium [periplasm] → Cadmium [periplasm] + H+ [cytosol] + Potassium [cytosol] | several | - | k141_161_flag_1_multi_228_8602_len_37658_32 or k141_94_flag_0_multi_229_0932_len_421713_44 or (k141_161_flag_1_multi_228_8602_len_37658_32 and k141_179_flag_1_multi_234_9910_len_312966_232) or (k141_179_flag_1_multi_234_9910_len_312966_232 and k141_94_flag_0_multi_229_0932_len_421713_44) | -
Cellobiose transport via PEPPyr PTS | Cellobiose [extracellular space] + Phosphoenolpyruvate [cytosol] → 6-Phospho-beta-D-glucosyl-(1,4)-D-glucose [cytosol] + Pyruvate [cytosol] | several | - | (k141_123_flag_0_multi_227_2416_len_454359_319 and k141_181_flag_1_multi_236_9896_len_272653_129 and k141_181_flag_1_multi_236_9896_len_272653_130) or (k141_181_flag_1_multi_236_9896_len_272653_129 and k141_181_flag_1_multi_236_9896_len_272653_130 and k141_184_flag_0_multi_229_9973_len_1007682_172 and k141_184_flag_0_multi_229_9973_len_1007682_175) or (k141_123_flag_0_multi_227_2416_len_454359_318 and k141_123_flag_0_multi_227_2416_len_454359_319 and k141_123_flag_0_multi_227_2416_len_454359_320 and k141_181_flag_1_multi_236_9896_len_272653_129 and k141_181_flag_1_multi_236_9896_len_272653_130) | -
L-Cysteinylglycine (Cys-Gly) transport via ABC system (periplasm) | ATP [cytosol] + Cys Gly [periplasm] + H2O [cytosol] → ADP [cytosol] + Cys Gly [cytosol] + H+ [cytosol] + Phosphate [cytosol] | several | - | (k141_184_flag_0_multi_229_9973_len_1007682_329 and k141_94_flag_0_multi_229_0932_len_421713_421) or (k141_171_flag_0_multi_226_0667_len_171715_121 and k141_44_flag_0_multi_217_0194_len_26621_13 and k141_44_flag_0_multi_217_0194_len_26621_14) or (k141_44_flag_0_multi_217_0194_len_26621_13 and k141_44_flag_0_multi_217_0194_len_26621_14 and k141_94_flag_0_multi_229_0932_len_421713_421) | -
CO2 transporter via diffusion (periplasm) | CO2 [periplasm] ⇌ CO2 [cytosol] | several | - | none (spontaneous) | -
Cobalt transport out via proton antiporter (periplasm) | Co2+ [cytosol] + H+ [periplasm] + Potassium [periplasm] → Co2+ [periplasm] + H+ [cytosol] + Potassium [cytosol] | several | - | k141_161_flag_1_multi_228_8602_len_37658_32 or k141_94_flag_0_multi_229_0932_len_421713_44 or (k141_161_flag_1_multi_228_8602_len_37658_32 and k141_179_flag_1_multi_234_9910_len_312966_232) or (k141_179_flag_1_multi_234_9910_len_312966_232 and k141_94_flag_0_multi_229_0932_len_421713_44) | -
Copper transport via ABC system (periplasm) | ATP [cytosol] + Copper [periplasm] + H2O [cytosol] → ADP [cytosol] + Copper [cytosol] + H+ [cytosol] + Phosphate [cytosol] | several | 3.6.3.4 | k141_166_flag_0_multi_246_9501_len_122672_38 | -
L-cysteine export via ABC system (cytoplasm to periplasm) | ATP [cytosol] + L-Cysteine [cytosol] + H2O [cytosol] → ADP [cytosol] + L-Cysteine [periplasm] + H+ [cytosol] + Phosphate [cytosol] | several | 3.6.3.21 | k141_166_flag_0_multi_246_9501_len_122672_114 and k141_166_flag_0_multi_246_9501_len_122672_115 | -
L-cysteine export via facilitated transport | L-Cysteine [cytosol] → L-Cysteine [periplasm] | several | - | k141_184_flag_0_multi_229_9973_len_1007682_157 or k141_184_flag_0_multi_229_9973_len_1007682_762 or k141_184_flag_0_multi_229_9973_len_1007682_790 | -
Cytidine transport in via proton symport (periplasm) | Cytidine [periplasm] + H+ [periplasm] → Cytidine [cytosol] + H+ [cytosol] | several | - | k141_87_flag_1_multi_235_9603_len_142086_119 | -
Deoxyadenosine transport in via proton symport (periplasm) | Deoxyadenosine [periplasm] + H+ [periplasm] → Deoxyadenosine [cytosol] + H+ [cytosol] | several | - | k141_87_flag_1_multi_235_9603_len_142086_118 or k141_87_flag_1_multi_235_9603_len_142086_119 | -
D-alanine transport in via proton symport (periplasm) | D-Alanine [periplasm] + H+ [periplasm] → D-Alanine [cytosol] + H+ [cytosol] | several | - | k141_137_flag_0_multi_230_9901_len_278176_42 | -
Deoxycytidine transport in via proton symport (periplasm) | Deoxycytidine [periplasm] + H+ [periplasm] → Deoxycytidine [cytosol] + H+ [cytosol] | several | - | k141_87_flag_1_multi_235_9603_len_142086_118 or k141_87_flag_1_multi_235_9603_len_142086_119 | -
D-serine transport in via proton symport (periplasm) | H+ [periplasm] + D-Serine [periplasm] → H+ [cytosol] + D-Serine [cytosol] | several | - | k141_137_flag_0_multi_230_9901_len_278176_42 | -
Deoxyuridine transport in via proton symport (periplasm) | Deoxyuridine [periplasm] + H+ [periplasm] → Deoxyuridine [cytosol] + H+ [cytosol] | several | - | k141_87_flag_1_multi_235_9603_len_142086_118 or k141_87_flag_1_multi_235_9603_len_142086_119 | -
D-lactate transport via proton symport (periplasm) | H+ [periplasm] + D-Lactate [periplasm] → H+ [cytosol] + D-Lactate [cytosol] | several | - | k141_123_flag_0_multi_227_2416_len_454359_306 | -
Ethanesulfonate transport via ABC system (periplasm) | ATP [cytosol] + Ethanesulfonate [periplasm] + H2O [cytosol] → ADP [cytosol] + Ethanesulfonate [cytosol] + H+ [cytosol] + Phosphate [cytosol] | several | - | k141_86_flag_0_multi_220_9784_len_122471_97 or k141_94_flag_0_multi_229_0932_len_421713_264 or (k141_123_flag_0_multi_227_2416_len_454359_361 and k141_99_flag_0_multi_226_8055_len_145127_7) or (k141_86_flag_0_multi_220_9784_len_122471_97 and k141_94_flag_0_multi_229_0932_len_421713_265) | -
Ethanol reversible transport via diffusion (periplasm) | Ethanol [periplasm] ⇌ Ethanol [cytosol] | several | - | none (spontaneous) | -
Fatty-acid--CoA ligase (isovalerate transport via vectoral Co-A coupling) | 3-Methylbutanoic acid [periplasm] + ATP [cytosol] + CoA [cytosol] + H+ [periplasm] → AMP [cytosol] + H+ [cytosol] + Isovaleryl-CoA [cytosol] + Diphosphate [cytosol] | several | - | - | -
Iron(II) transport out via antiport (periplasm) | Fe2+ [cytosol] + H+ [periplasm] + Potassium [periplasm] → Fe2+ [periplasm] + H+ [cytosol] + Potassium [cytosol] | several | - | k141_161_flag_1_multi_228_8602_len_37658_32 or k141_94_flag_0_multi_229_0932_len_421713_44 or (k141_161_flag_1_multi_228_8602_len_37658_32 and k141_179_flag_1_multi_234_9910_len_312966_232) or (k141_179_flag_1_multi_234_9910_len_312966_232 and k141_94_flag_0_multi_229_0932_len_421713_44) | -
Fumarate transport via proton symport (3 H) (periplasm) | Fumarate [periplasm] + 3 H+ [periplasm] → Fumarate [cytosol] + 3 H+ [cytosol] | several | - | k141_86_flag_0_multi_220_9784_len_122471_91 | -
Sn-glycerol-3-phosphocholine transport via ABC system (periplasm) | ATP [cytosol] + Sn-Glycero-3-phosphocholine [periplasm] + H2O [cytosol] → ADP [cytosol] + Sn-Glycero-3-phosphocholine [cytosol] + H+ [cytosol] + Phosphate [cytosol] | several | - | k141_171_flag_0_multi_226_0667_len_171715_25 | -
Sn-glycerol-3-phosphoethanolamine transport via ABC system (periplasm) | ATP [cytosol] + Sn-Glycero-3-phosphoethanolamine [periplasm] + H2O [cytosol] → ADP [cytosol] + Sn-Glycero-3-phosphoethanolamine [cytosol] + H+ [cytosol] + Phosphate [cytosol] | several | - | k141_171_flag_0_multi_226_0667_len_171715_25 | -
Sn-glycerol-3-phosphoglycerol transport via ABC system (periplasm) | ATP [cytosol] + Glycerophosphoglycerol [periplasm] + H2O [cytosol] → ADP [cytosol] + Glycerophosphoglycerol [cytosol] + H+ [cytosol] + Phosphate [cytosol] | several | - | k141_171_flag_0_multi_226_0667_len_171715_25 | -
D-galactose transport via ABC system (periplasm) | ATP [cytosol] + D-Galactose [periplasm] + H2O [cytosol] → ADP [cytosol] + D-Galactose [cytosol] + H+ [cytosol] + Phosphate [cytosol] | several | 3.6.3.17 | k141_100_flag_1_multi_231_9834_len_167339_141 or k141_100_flag_1_multi_231_9834_len_167339_142 or (k141_100_flag_1_multi_231_9834_len_167339_142 and k141_184_flag_0_multi_229_9973_len_1007682_245) | -
D-glucose transport via ABC system (periplasm) | ATP [cytosol] + D-Glucose [periplasm] + H2O [cytosol] → ADP [cytosol] + D-Glucose [cytosol] + H+ [cytosol] + Phosphate [cytosol] | several | 3.6.3.17 | k141_100_flag_1_multi_231_9834_len_167339_141 | -
L-glutamate transport via ABC system (periplasm) | ATP [cytosol] + L-Glutamate [periplasm] + H2O [cytosol] → ADP [cytosol] + L-Glutamate [cytosol] + H+ [cytosol] + Phosphate [cytosol] | several | 3.6.3.21 | k141_121_flag_0_multi_412_9844_len_9901_6 or k141_184_flag_0_multi_229_9973_len_1007682_728 | -
L-glutamate transport via proton symport, reversible (periplasm) | L-Glutamate [periplasm] + H+ [periplasm] → L-Glutamate [cytosol] + H+ [cytosol] | several | - | k141_157_flag_0_multi_231_9842_len_351463_106 or k141_157_flag_0_multi_231_9842_len_351463_63 | -
Sn-Glycerol 3-phosphate transport via ABC system (periplasm) | ATP [cytosol] + Glycerol 3-phosphate [periplasm] + H2O [cytosol] → ADP [cytosol] + Glycerol 3-phosphate [cytosol] + H+ [cytosol] + Phosphate [cytosol] | several | 3.6.3.20 | k141_171_flag_0_multi_226_0667_len_171715_25 | -
Glycolate transport via proton symport, reversible (periplasm) | Glycolate [periplasm] + H+ [periplasm] → Glycolate [cytosol] + H+ [cytosol] | several | - | k141_123_flag_0_multi_227_2416_len_454359_306 | -
Glycerol transport via channel (periplasm) | Glycerol [cytosol] ⇌ Glycerol [periplasm] | several | - | none (spontaneous) | -
Guanosine transport in via proton symport (periplasm) | Guanosine [periplasm] + H+ [periplasm] → Guanosine [cytosol] + H+ [cytosol] | several | - | - | -
Guanine transport in via proton symport (periplasm) | Guanine [periplasm] + H+ [periplasm] → Guanine [cytosol] + H+ [cytosol] | several | - | k141_181_flag_1_multi_236_9896_len_272653_93 | -
H2O transport via diffusion (periplasm) | H2O [periplasm] ⇌ H2O [cytosol] | several | - | k141_179_flag_1_multi_234_9910_len_312966_313 (can also be spontaneous) | -
Hexanoate transport via proton symport, reversible (periplasm) | H+ [periplasm] + Hexanoate (n-C6:0) [periplasm] → H+ [cytosol] + Hexanoate (n-C6:0) [cytosol] | several | - | k141_73_flag_0_multi_222_9474_len_101475_12 | -
Hypoxanthine transport in via proton symport (periplasm) | H+ [periplasm] + Hypoxanthine [periplasm] → H+ [cytosol] + Hypoxanthine [cytosol] | several | - | k141_181_flag_1_multi_236_9896_len_272653_93 | -
L-isoleucine transport via ABC system (periplasm) | ATP [cytosol] + H2O [cytosol] + L-Isoleucine [periplasm] → ADP [cytosol] + H+ [cytosol] + L-Isoleucine [cytosol] + Phosphate [cytosol] | several | - | k141_166_flag_0_multi_246_9501_len_122672_128 or (k141_166_flag_0_multi_246_9501_len_122672_126 and k141_166_flag_0_multi_246_9501_len_122672_128) or (k141_166_flag_0_multi_246_9501_len_122672_127 and k141_166_flag_0_multi_246_9501_len_122672_128 and k141_166_flag_0_multi_246_9501_len_122672_129) | -
Isethionate transport via ABC system (periplasm) | ATP [cytosol] + H2O [cytosol] + Isethionic acid [periplasm] → ADP [cytosol] + H+ [cytosol] + Isethionic acid [cytosol] + Phosphate [cytosol] | several | - | k141_86_flag_0_multi_220_9784_len_122471_97 or k141_94_flag_0_multi_229_0932_len_421713_264 or (k141_123_flag_0_multi_227_2416_len_454359_361 and k141_99_flag_0_multi_226_8055_len_145127_7) or (k141_86_flag_0_multi_220_9784_len_122471_94 and k141_94_flag_0_multi_229_0932_len_421713_264) or (k141_86_flag_0_multi_220_9784_len_122471_97 and k141_94_flag_0_multi_229_0932_len_421713_265) | -
Lactose transport via proton aniport (periplasm) | H+ [periplasm] + Lactose [cytosol] → H+ [cytosol] + Lactose [periplasm] | several | - | k141_87_flag_1_multi_235_9603_len_142086_127 | -
L-leucine transport via ABC system (periplasm) | ATP [cytosol] + H2O [cytosol] + L-Leucine [periplasm] → ADP [cytosol] + H+ [cytosol] + L-Leucine [cytosol] + Phosphate [cytosol] | several | - | k141_166_flag_0_multi_246_9501_len_122672_128 or (k141_166_flag_0_multi_246_9501_len_122672_126 and k141_166_flag_0_multi_246_9501_len_122672_128) or (k141_166_flag_0_multi_246_9501_len_122672_127 and k141_166_flag_0_multi_246_9501_len_122672_128 and k141_166_flag_0_multi_246_9501_len_122672_129) | -
L-lactate reversible transport via proton symport (periplasm) | H+ [periplasm] + L-Lactate [periplasm] → H+ [cytosol] + L-Lactate [cytosol] | several | - | k141_123_flag_0_multi_227_2416_len_454359_306 | -
Maltohexaose transport via ABC system (periplasm) | ATP [cytosol] + H2O [cytosol] + Maltohexaose [periplasm] → ADP [cytosol] + H+ [cytosol] + Maltohexaose [cytosol] + Phosphate [cytosol] | several | - | k141_171_flag_0_multi_226_0667_len_171715_25 | -
Malate transport via proton symport (3 H) (periplasm) | 3 H+ [periplasm] + L-Malate [periplasm] → 3 H+ [cytosol] + L-Malate [cytosol] | several | - | k141_86_flag_0_multi_220_9784_len_122471_91 | -
Cytosine transport in via proton symport  periplasm | 5-Methylcytosine [periplasm] + H+ [periplasm] → 5-Methylcytosine [cytosol] + H+ [cytosol] | several | - | - | -
Methanol reversible transport via diffusion (periplasm) | Methanol [periplasm] ⇌ Methanol [cytosol] | several | - | none (spontaneous) | -
L-methionine transport via ABC system (periplasm) | ATP [cytosol] + H2O [cytosol] + L-Methionine [periplasm] → ADP [cytosol] + H+ [cytosol] + L-Methionine [cytosol] + Phosphate [cytosol] | several | - | (k141_86_flag_0_multi_220_9784_len_122471_23 and k141_86_flag_0_multi_220_9784_len_122471_24) or (k141_86_flag_0_multi_220_9784_len_122471_23 and k141_94_flag_0_multi_229_0932_len_421713_433) or (k141_86_flag_0_multi_220_9784_len_122471_23 and k141_86_flag_0_multi_220_9784_len_122471_24 and k141_94_flag_0_multi_229_0932_len_421713_433) | -